Pathway: Butanoate metabolism - Paenibacillus sp. IHBB 10380
KEGG pathway pih00650
Organism: Paenibacillus sp. IHBB 10380 (Prokaryotes > Bacteria > Bacilli > Paenibacillus)
Projected from a reference pathway through KEGG orthologs, so not all of it need apply to this organism.
Class: Metabolism > Carbohydrate metabolism

Reactions:
  Succinate <=> Fumarate. Quinone + Succinate <=> Hydroquinone + Fumarate (R02164, EC 1.3.5.1). Catalysed by succinate dehydrogenase flavoprotein subunit: sdhA (UB51_01785); succinate dehydrogenase iron-sulfur subunit: sdhB (UB51_01790); succinate dehydrogenase cytochrome b subunit: UB51_01780.
  Pyruvate => Acetyl-CoA. Acetyl-CoA + Formate <=> CoA + Pyruvate (R00212, EC 2.3.1.54). Catalysed by formate C-acetyltransferase: UB51_04755.
  Pyruvate => (S)-2-Acetolactate. (S)-2-Acetolactate + CO2 <=> 2 Pyruvate (R00226, EC 2.2.1.6). Catalysed by acetolactate synthase I/II/III large subunit: UB51_15850, UB51_02720; acetolactate synthase I/III small subunit: UB51_15845.
  (R)-Acetoin <=> (R,R)-Butane-2,3-diol. (R,R)-Butane-2,3-diol + NAD+ <=> (R)-Acetoin + NADH + H+ (R02946, EC 1.1.1.4). Catalysed by (R,R)-butanediol dehydrogenase / meso-butanediol dehydrogenase / diacetyl reductase: UB51_17550.
  Diacetyl => (R)-Acetoin. (R)-Acetoin + NAD+ <=> Diacetyl + NADH + H+ (R02855, EC 1.1.1.303). Catalysed by (R,R)-butanediol dehydrogenase / meso-butanediol dehydrogenase / diacetyl reductase: UB51_17550.
  Pyruvate => Acetyl-CoA. 2 Reduced ferredoxin + Acetyl-CoA + CO2 + 2 H+ <=> 2 Oxidized ferredoxin + Pyruvate + CoA (R01196, EC 1.2.7.1). Catalysed by pyruvate ferredoxin oxidoreductase alpha subunit: UB51_12175; pyruvate ferredoxin oxidoreductase gamma subunit: UB51_12180.
  Butanal => Butanoyl-CoA. Butanal + CoA + NAD+ <=> Butanoyl-CoA + NADH + H+ (R01172, EC 1.2.1.10). Catalysed by acetaldehyde dehydrogenase / alcohol dehydrogenase: UB51_04750.
  Crotonoyl-CoA => Butanoyl-CoA. Butanoyl-CoA + NAD+ <=> Crotonoyl-CoA + NADH + H+ (R01171, EC 1.3.1.44). Catalysed by enoyl-[acyl-carrier protein] reductase / trans-2-enoyl-CoA reductase (NAD+): UB51_18325.
  (S)-3-Hydroxybutanoyl-CoA <=> Acetoacetyl-CoA. (S)-3-Hydroxybutanoyl-CoA + NAD+ <=> Acetoacetyl-CoA + NADH + H+ (R01975, EC 1.1.1.35). Catalysed by 3-hydroxyacyl-CoA dehydrogenase: UB51_02980.
  (S)-3-Hydroxybutanoyl-CoA <=> Acetoacetyl-CoA. (S)-3-Hydroxybutanoyl-CoA + NADP+ <=> Acetoacetyl-CoA + NADPH + H+ (R01976, EC 1.1.1.157). Catalysed by 3-hydroxybutyryl-CoA dehydrogenase: UB51_05715.
  meso-2,3-Butanediol <=> (S)-Acetoin. meso-2,3-Butanediol + NAD+ <=> (S)-Acetoin + NADH + H+ (R10504, EC 1.1.1.-). Catalysed by (R,R)-butanediol dehydrogenase / meso-butanediol dehydrogenase / diacetyl reductase: UB51_17550.
